Cardiolipin Biosynthesis CL(i-13:0/i-12:0/i-12:0/a-17:0)[rac] (SMP0376748)

Organism: Homo sapiens
Category: Metabolite Pathway / Metabolic

Reactions among these elements
1. Dihydroxyacetone phosphate + NADH => Glycerol 3-phosphate + NAD; catalysed by Glycerol-3-phosphate dehydrogenase [NAD(+)], cytoplasmic (GPD1)
2. Isotridecanoyl-CoA + Glycerol 3-phosphate => Coenzyme A + LysoPA(i-13:0/0:0); catalysed by Glycerol-3-phosphate acyltransferase (GPAM)
3. LysoPA(i-13:0/0:0) + Isododecanoyl-CoA => PA(i-13:0/i-12:0) + Coenzyme A; catalysed by 1-Acyl-sn-glycerol-3-phosphate acyltransferase epsilon (AGPAT5)
4. Cytidine triphosphate + PA(i-13:0/i-12:0) => Pyrophosphate + CDP-DG(i-13:0/i-12:0); catalysed by Phosphatidate cytidylyltransferase 2 (CDS2)
5. CDP-DG(i-13:0/i-12:0) + Glycerol 3-phosphate => PGP(i-13:0/i-12:0) + Cytidine monophosphate; catalysed by CDP-diacylglycerol--glycerol-3-phosphate 3-phosphatidyltransferase, mitochondrial (PGS1)

Proteins
Glycerol-3-phosphate dehydrogenase [NAD(+)], cytoplasmic (GPD1, P21695); 1-Acyl-sn-glycerol-3-phosphate acyltransferase epsilon (AGPAT5, Q9NUQ2); Phosphatidate cytidylyltransferase 2 (CDS2, O95674); CDP-diacylglycerol--glycerol-3-phosphate 3-phosphatidyltransferase, mitochondrial (PGS1, Q32NB8); Phosphatidylglycerophosphatase and protein-tyrosine phosphatase 1 (PTPMT1, Q8WUK0); Cardiolipin synthase (CRLS1, Q9UJA2); Glycerol-3-phosphate acyltransferase

Genes in the diagram
GPAM

Metabolites
CDP-DG(i-12:0/a-17:0); CDP-DG(i-13:0/i-12:0); Coenzyme A; Cytidine monophosphate; Cytidine triphosphate; Dihydroxyacetone phosphate; Glycerol 3-phosphate; Hydrogen Ion; Isododecanoyl-CoA; Isotridecanoyl-CoA; LysoPA(i-13:0/0:0); NAD; NADH; PA(i-13:0/i-12:0); PG(16:0/16:0); PGP(i-13:0/i-12:0); Phosphate; Pyrophosphate; Water

Description
Cardiolipin (CL) is an important component of the inner mitochondrial membrane where it constitutes about 20% of the total lipid composition. It is essential for the optimal function of numerous enzymes that are involved in mitochondrial energy metabolism (Wikipedia). Cardiolipin biosynthesis occurs mainly in the mitochondria, but there also exists an alternative synthesis route for CDP-diacylglycerol that takes place in the endoplasmic reticulum. This second route may supplement this pathway. All membrane-localized enzymes are coloured dark green in the image. First, dihydroxyacetone phosphate (or glycerone phosphate) from glycolysis is used by the cytosolic enzyme glycerol-3-phosphate dehydrogenase [NAD(+)] to synthesize sn-glycerol 3-phosphate. Second, the mitochondrial outer membrane enzyme glycerol-3-phosphate acyltransferase esterifies an acyl-group to the sn-1 position of sn-glycerol 3-phosphate to form 1-acyl-sn-glycerol 3-phosphate (lysophosphatidic acid or LPA). Third, the enzyme 1-acyl-sn-glycerol-3-phosphate acyltransferase converts LPA into phosphatidic acid (PA or 1,2-diacyl-sn-glycerol 3-phosphate) by esterifying an acyl-group to the sn-2 position of the glycerol backbone. PA is then transferred to the inner mitochondrial membrane to continue cardiolipin synthesis. Fourth, magnesium-dependent phosphatidate cytidylyltransferase catalyzes the conversion of PA into CDP-diacylglycerol. Fifth, CDP-diacylglycerol--glycerol-3-phosphate 3-phosphatidyltransferase synthesizes phosphatidylglycerophosphate (PGP). Sixth, phosphatidylglycerophosphatase and protein-tyrosine phosphatase dephosphorylates PGP to form phosphatidylglycerol (PG). Last, cardiolipin synthase catalyzes the synthesis of cardiolipin by transferring a phosphatidyl group from a second CDP-diacylglycerol to PG. It requires a divalent metal cation cofactor.

References
PMID 16678169, PMID 21173190, PMID 22409430, PMID 18238778, PMID 16460752, PMID 24549054, PMID 7772607, PMID 14702039, PMID 17974005